2702.453 (emmamglass/bacterialvaginosis_interactions): Glycerolipid metabolism
Organism: Gardnerella vaginalis
5 reactions and 7 genes.
The model file names no subsystems; reactions are grouped by the subsystem or pathway that their identifiers have in BiGG, VMH, KEGG or MetaCyc, so a group may be only a fragment of its pathway.
The model names genes by KEGG entries, such as cdo:CDOO_12615. These are probably homologs, not this organism's own genes.

1. Acyl-Coa:1,2-Diacyl-Sn-Glycerol O-Acyltransferase (rxn06145_c), EC 2.3.1.20
   Triglyceride + CoA <-> 1,2-Diacyl-sn-glycerol + Acyl-CoA  (cytosol)
   Genes: cdo:CDOO_12615

2. UDPglucose:1,2-diacylglycerol 3-D-glucosyltransferase (rxn06219_c), EC 2.4.1.157, 2.4.1.336
   UDP-glucose + 1,2-Diacyl-sn-glycerol <-> Glcbeta1->3acyl2Gro + UDP  (cytosol)
   Genes: gvg:HMPREF0421_20434

3. ATP:1,2-diacylglycerol 3-phosphotransferase (rxn06139_c), EC 2.7.1.107
   ATP + 1,2-Diacyl-sn-glycerol <-> 1,2-diacyl-sn-glycerol 3-phosphate + ADP + H+  (cytosol)
   Genes: bado:BBMN23_0398 or apr:Apre_0330

4. Phosphatidylglycerol:Membrane-Derived-Oligosaccharide-D-Glucose Glycerophosphotransferase (rxn06850_c), EC 2.7.8.20
   Diglucosyl-diacylglycerol + Phosphatidylglycerol <-> Glycerophosphoglycoglycerolipid + 1,2-Diacyl-sn-glycerol  (cytosol)
   Genes: ctet:BN906_02139

5. Sn-Glycerol-3-Phosphate Phosphohydrolase (rxn00610_c), EC 3.1.3.21
   Glycerol-3-phosphate + H2O -> Glycerol + Phosphate  (cytosol)
   Genes: gva:HMPREF0424_0678 or gom:D7316_01316